Phenylalanine metabolism in Lacticaseibacillus rhamnosus
Subsystem of Lactobacillus rhamnosus strain 308 (Tjmoutinho/Lactobacillus), a genome-scale metabolic model of Lacticaseibacillus rhamnosus. It holds 3 reactions and 6 genes.
The model file names no subsystems; reactions are grouped by the subsystem or pathway that their identifiers have in BiGG, VMH, KEGG or MetaCyc, so a group may be only a fragment of its pathway.

- H2O + H+ + 2-Phenylacetamide <=> NH3 + PACT in the cytosol. 2-phenylacetamide amidohydrolase (EC 3.5.1.4), encoded by 47715__SBML_DOTXSBML_DOT__peg_._2829.
- NAD + CoA + Acetaldehyde <=> NADH + Acetyl-CoA + H+ in the cytosol. acetaldehyde:NAD+ oxidoreductase (CoA-acetylating) (EC 1.2.1.10), encoded by 47715__SBML_DOTXSBML_DOT__peg_._2006.
- 2-Oxoglutarate + L-Phenylalanine <=> L-Glutamate + Phenylpyruvate in the cytosol. L-Phenylalanine:2-oxoglutarate aminotransferase (EC 2.6.1.1, 2.6.1.5, 2.6.1.57), encoded by (47715__SBML_DOTXSBML_DOT__peg_._3050 or 47715__SBML_DOTXSBML_DOT__peg_._832) or (47715__SBML_DOTXSBML_DOT__peg_._1154 or 47715__SBML_DOTXSBML_DOT__peg_._1166).